Metabolic pathways - Sorex fumeus (smoky shrew) (part 11 of 14)
KEGG pathway sfum01100
Organism: Sorex fumeus (smoky shrew) (Eukaryotes > Animals > Mammals > Eulipotyphla)
Projected from a reference pathway through KEGG orthologs, so not all of it need apply to this organism.

Further reactions
* 1-Diphosinositol pentakisphosphate <=> 1D-myo-Inositol 1,5-bis(diphosphate) 2,3,4,6-tetrakisphosphate. ATP + 1-Diphosinositol pentakisphosphate <=> ADP + 1D-myo-Inositol 1,5-bis(diphosphate) 2,3,4,6-tetrakisphosphate (R10548, EC 2.7.4.21). Catalysed by inositol-hexakisphosphate 5-kinase: IP6K1 (130037296), IP6K2 (130037575), IP6K3 (130040243).
* Phytic acid <=> 5-PP-InsP5. ATP + Phytic acid <=> ADP + 5-PP-InsP5 (R09087, EC 2.7.4.21). Catalysed by inositol-hexakisphosphate 5-kinase: IP6K1, IP6K2, IP6K3.
* 5-PP-InsP5 <=> 1D-myo-Inositol 1,5-bis(diphosphate) 2,3,4,6-tetrakisphosphate. ATP + 5-PP-InsP5 <=> ADP + 1D-myo-Inositol 1,5-bis(diphosphate) 2,3,4,6-tetrakisphosphate (R08964, EC 2.7.4.24). Catalysed by inositol-hexakisphosphate/diphosphoinositol-pentakisphosphate 1-kinase: PPIP5K2, PPIP5K1.
* Calcidiol <=> Secalciferol. Calcidiol + 2 Reduced adrenal ferredoxin + 2 H+ + Oxygen <=> Secalciferol + 2 Oxidized adrenal ferredoxin + H2O (R09516, EC 1.14.15.16). Catalysed by vitamin D3 24-hydroxylase: 130016726.
* Calcitriol <=> Calcitetrol. Calcitriol + 2 Reduced adrenal ferredoxin + 2 H+ + Oxygen <=> Calcitetrol + 2 Oxidized adrenal ferredoxin + H2O (R09515, EC 1.14.15.16). Catalysed by vitamin D3 24-hydroxylase: 130016726.
* 1-Acylglycerol <=> 1-Acyl-sn-glycerol 3-phosphate. ATP + 1-Acylglycerol <=> ADP + 1-Acyl-sn-glycerol 3-phosphate (R02757, EC 2.7.1.94). Catalysed by acylglycerol kinase: AGK (130032334).
* 1-Acylglycerol <=> 1,2-Diacyl-sn-glycerol. Acyl-CoA + 1-Acylglycerol <=> CoA + 1,2-Diacyl-sn-glycerol (R03755, EC 2.3.1.22). Catalysed by 2-acylglycerol O-acyltransferase 3: MOGAT3; 2-acylglycerol O-acyltransferase 2: MOGAT2 (130025360); 2-acylglycerol O-acyltransferase 1: MOGAT1 (130021122).
* 1-Acylglycerol <=> 1,2-Diacyl-sn-glycerol. 2,3-Dehydroacyl-CoA + 1-Acylglycerol <=> CoA + 1,2-Diacyl-sn-glycerol (R03756, EC 2.3.1.22). Catalysed by 2-acylglycerol O-acyltransferase 3: MOGAT3; 2-acylglycerol O-acyltransferase 2: MOGAT2; 2-acylglycerol O-acyltransferase 1: MOGAT1.
* Lactosylceramide <=> Globotriaosylceramide. H2O + Globotriaosylceramide <=> D-Galactose + Lactosylceramide (R05961, EC 3.2.1.22). Catalysed by alpha-galactosidase: GLA.
* Globotriaosylceramide <=> Globoside. H2O + Globoside <=> N-Acetyl-D-galactosamine + Globotriaosylceramide (R05963, EC 3.2.1.52). Catalysed by hexosaminidase: 130021695, 130021708, HEXA.
* Globoside <=> Galactosylgloboside. UDP-D-galactose + Globoside <=> UDP + Galactosylgloboside (R05964, EC 2.4.1.-). Catalysed by beta-1,3-galactosyltransferase 5: B3GALT5.
* Galactosylgloboside <=> Monosialylgalactosylgloboside. CMP-N-acetylneuraminate + Galactosylgloboside <=> CMP + Monosialylgalactosylgloboside (R05967, EC 2.4.3.2). Catalysed by beta-galactoside alpha-2,3-sialyltransferase (sialyltransferase 4A): ST3GAL1; beta-galactoside alpha-2,3-sialyltransferase (sialyltransferase 4B): ST3GAL2.
* Monosialylgalactosylgloboside <=> V3(NeuAc)2-Gb5Cer. Monosialylgalactosylgloboside + CMP-N-acetylneuraminate <=> V3(NeuAc)2-Gb5Cer + CMP (R13175, EC 2.4.3.8). Catalysed by alpha-N-acetylneuraminate alpha-2,8-sialyltransferase (sialyltransferase 8A): ST8SIA1.
* Globoside <=> IV4-alpha-Gal-Gb4Cer. UDP-D-galactose + Globoside <=> UDP + IV4-alpha-Gal-Gb4Cer (R11376, EC 2.4.1.228). Catalysed by lactosylceramide 4-alpha-galactosyltransferase: A4GALT.
* IV4-alpha-Gal-Gb4Cer <=> NORint. UDP-N-acetyl-D-galactosamine + IV4-alpha-Gal-Gb4Cer <=> UDP + NORint (R11379, EC 2.4.1.79). Catalysed by galactosylgalactosylglucosylceramide beta-D-acetylgalactosaminyltransferase: B3GALNT1.
* NORint <=> NOR2 antigen. UDP-D-galactose + NORint <=> UDP + NOR2 antigen (R11377, EC 2.4.1.228). Catalysed by lactosylceramide 4-alpha-galactosyltransferase: A4GALT.
* Lactosylceramide <=> iGb3-Cer. UDP-D-galactose + Lactosylceramide <=> UDP + iGb3-Cer (R11320, EC 2.4.1.87). Catalysed by alpha-1,3-galactosyltransferase 2: A3GALT2 (130031706).
* GM3 <=> GM2. UDP-N-acetyl-D-galactosamine + GM3 <=> UDP + GM2 (R05939, EC 2.4.1.92). Catalysed by (N-Acetylneuraminyl)-galactosylglucosylceramide N-acetylgalactosaminyltransferase: B4GALNT1 (130026826).
* GM2 <=> GM1. UDP-D-galactose + GM2 <=> UDP + GM1 (R05941, EC 2.4.1.62). Catalysed by ganglioside galactosyltransferase: B3GALT4 (130040389).
* GM1 <=> GD1a. CMP-N-acetylneuraminate + GM1 <=> CMP + GD1a (R05942, EC 2.4.3.2). Catalysed by beta-galactoside alpha-2,3-sialyltransferase (sialyltransferase 4A): ST3GAL1; beta-galactoside alpha-2,3-sialyltransferase (sialyltransferase 4B): ST3GAL2.
* GD1a <=> GT1a. CMP-N-acetylneuraminate + GD1a <=> CMP + GT1a (R05943, EC 2.4.3.-). Catalysed by alpha-N-acetyl-neuraminate alpha-2,8-sialyltransferase (sialyltransferase 8E): ST8SIA5.
* GM2 <=> GM1. GM1 + H2O <=> GM2 + D-Galactose (R06010, EC 3.2.1.23). Catalysed by beta-galactosidase: GLB1.
* GM3 <=> GM2. GM2 + H2O <=> GM3 + N-Acetyl-D-galactosamine (R06004, EC 3.2.1.52). Catalysed by hexosaminidase: 130021695, 130021708, HEXA.
* GD3 <=> GD2. UDP-N-acetyl-D-galactosamine + GD3 <=> UDP + GD2 (R05946, EC 2.4.1.92). Catalysed by (N-Acetylneuraminyl)-galactosylglucosylceramide N-acetylgalactosaminyltransferase: B4GALNT1.
* GD2 <=> GD1b. UDP-D-galactose + GD2 <=> UDP + GD1b (R05948, EC 2.4.1.62). Catalysed by ganglioside galactosyltransferase: B3GALT4.
* GD1b <=> GT1b. CMP-N-acetylneuraminate + GD1b <=> CMP + GT1b (R05949, EC 2.4.3.2). Catalysed by beta-galactoside alpha-2,3-sialyltransferase (sialyltransferase 4A): ST3GAL1; beta-galactoside alpha-2,3-sialyltransferase (sialyltransferase 4B): ST3GAL2.
* GT1b <=> GQ1b. CMP-N-acetylneuraminate + GT1b <=> CMP + GQ1b (R05950, EC 2.4.99.-). Catalysed by alpha-N-acetyl-neuraminate alpha-2,8-sialyltransferase (sialyltransferase 8E): ST8SIA5.
* GT3 <=> GT2. UDP-N-acetyl-D-galactosamine + GT3 <=> UDP + GT2 (R05952, EC 2.4.1.92). Catalysed by (N-Acetylneuraminyl)-galactosylglucosylceramide N-acetylgalactosaminyltransferase: B4GALNT1.
* GT2 <=> GT1c. UDP-D-galactose + GT2 <=> UDP + GT1c (R05953, EC 2.4.1.62). Catalysed by ganglioside galactosyltransferase: B3GALT4.
* Choline phosphate <=> Choline. Choline phosphate + H2O <=> Choline + Orthophosphate (R06871, EC 3.1.3.75). Catalysed by phosphoethanolamine/phosphocholine phosphatase: PHOSPHO1 (130035323).
* Phosphatidylethanolamine <=> Phosphatidate. Phosphatidylethanolamine + H2O <=> Ethanolamine + Phosphatidate (R02051, EC 3.1.4.4). Catalysed by phospholipase D1/2: PLD1, PLD2; phospholipase D3/4: PLD4, PLD3.
* Phosphatidylethanolamine <=> Phosphatidylserine. Phosphatidylethanolamine + L-Serine <=> Phosphatidylserine + Ethanolamine (R07376, EC 2.7.8.29). Catalysed by phosphatidylserine synthase 2: PTDSS2 (130039854).
* CDP-diacylglycerol <=> Phosphatidylglycerophosphate. CDP-diacylglycerol + sn-Glycerol 3-phosphate <=> CMP + Phosphatidylglycerophosphate (R01801, EC 2.7.8.5). Catalysed by CDP-diacylglycerol---glycerol-3-phosphate 3-phosphatidyltransferase: PGS1 (130024934).
* CDP-diacylglycerol + Phosphatidylglycerol <=> Cardiolipin. Phosphatidylglycerol + CDP-diacylglycerol <=> Cardiolipin + CMP (R02030, EC 2.7.8.41). Catalysed by cardiolipin synthase (CMP-forming): CRLS1 (130030216).
* D-Glucose 6-phosphate <=> D-Glucose. ATP + D-Glucose <=> ADP + D-Glucose 6-phosphate (R00299, EC 2.7.1.1, 2.7.1.2). Catalysed by hexokinase: HK3, HK1, HKDC1, HK2; glucokinase: GCK.
* D-Glucose 6-phosphate <=> D-Glucose. D-Glucose 6-phosphate + H2O <=> D-Glucose + Orthophosphate (R00303, EC 3.1.3.9). Catalysed by glucose-6-phosphatase: G6PC2, G6PC3, G6PC1.
* D-Glucose 6-phosphate <=> D-Fructose 6-phosphate (R00771, EC 5.3.1.9). Catalysed by glucose-6-phosphate isomerase: GPI.
* D-Glucose 6-phosphate <=> 1D-myo-Inositol 3-phosphate (R07324, EC 5.5.1.4). Catalysed by myo-inositol-1-phosphate synthase: ISYNA1 (130028661).
* D-Ornithine <=> 5-Amino-2-oxopentanoic acid. D-Ornithine + H2O + Oxygen <=> 5-Amino-2-oxopentanoic acid + Ammonia + Hydrogen peroxide (R02457, EC 1.4.3.3). Catalysed by D-amino-acid oxidase: DAO.
* Lactosylceramide <=> Glucosylceramide. Lactosylceramide + H2O <=> Glucosylceramide + D-Galactose (R03355, EC 3.2.1.23). Catalysed by beta-galactosidase: GLB1.
* Lactosylceramide <=> GA2. UDP-N-acetyl-D-galactosamine + Lactosylceramide <=> UDP + GA2 (R05938, EC 2.4.1.92). Catalysed by (N-Acetylneuraminyl)-galactosylglucosylceramide N-acetylgalactosaminyltransferase: B4GALNT1.
* GA2 <=> Asialo-GM1. UDP-D-galactose + GA2 <=> UDP + Asialo-GM1 (R05956, EC 2.4.1.62). Catalysed by ganglioside galactosyltransferase: B3GALT4.
* Asialo-GM1 <=> GM1b. CMP-N-acetylneuraminate + Asialo-GM1 <=> CMP + GM1b (R05957, EC 2.4.3.2). Catalysed by beta-galactoside alpha-2,3-sialyltransferase (sialyltransferase 4A): ST3GAL1; beta-galactoside alpha-2,3-sialyltransferase (sialyltransferase 4B): ST3GAL2.
* GM1b <=> GD1c. CMP-N-acetylneuraminate + GM1b <=> CMP + GD1c (R05958). Catalysed by alpha-N-acetyl-neuraminate alpha-2,8-sialyltransferase (sialyltransferase 8E): ST8SIA5.
* Lactosylceramide <=> Lactosylceramide sulfate. 3'-Phosphoadenylyl sulfate + Lactosylceramide <=> Adenosine 3',5'-bisphosphate + Lactosylceramide sulfate (R12960, EC 2.8.2.11). Catalysed by galactosylceramide sulfotransferase: GAL3ST1.
* Lactosylceramide sulfate <=> Gangliotriaosylceramide-II3 sulfate. UDP-N-acetyl-D-galactosamine + Lactosylceramide sulfate <=> UDP + Gangliotriaosylceramide-II3 sulfate (R12962, EC 2.4.1.92). Catalysed by (N-Acetylneuraminyl)-galactosylglucosylceramide N-acetylgalactosaminyltransferase: B4GALNT1.
* Lactosylceramide sulfate <=> Gangliotriaosylceramide-II3 sulfate. Gangliotriaosylceramide-II3 sulfate + H2O <=> Lactosylceramide sulfate + N-Acetyl-D-galactosamine (R12963, EC 3.2.1.52). Catalysed by hexosaminidase: 130021695, 130021708, HEXA.
* Lactosylceramide <=> Lactosylceramide sulfate. Lactosylceramide sulfate + H2O <=> Lactosylceramide + Sulfate (R12961, EC 3.1.6.8). Catalysed by arylsulfatase A: ARSA.
* Glutathione <=> Cys-Gly. Glutathione + H2O <=> Cys-Gly + L-Glutamate (R00494, EC 3.4.19.13). Catalysed by gamma-glutamyltranspeptidase / glutathione hydrolase: GGT7 (130030460), GGT6 (130035005); gamma-glutamyltranspeptidase / glutathione hydrolase / leukotriene-C4 hydrolase: GGT5 (130029707), GGT1 (130029713).
* Cys-Gly <=> Glycine + L-Cysteine. Cys-Gly + H2O <=> L-Cysteine + Glycine (R00899, EC 3.4.11.1, 3.4.11.2). Catalysed by aminopeptidase N: ANPEP (130023549); cytosol aminopeptidase: LAP3 (130038524).
* Glutathione <=> (5-L-Glutamyl)-L-amino acid. Glutathione + L-Amino acid <=> Cys-Gly + (5-L-Glutamyl)-L-amino acid (R01262, EC 2.3.2.2). Catalysed by gamma-glutamyltranspeptidase / glutathione hydrolase: GGT7, GGT6; gamma-glutamyltranspeptidase / glutathione hydrolase / leukotriene-C4 hydrolase: GGT5, GGT1.
* (5-L-Glutamyl)-L-amino acid <=> 5-Oxoproline. (5-L-Glutamyl)-L-amino acid <=> 5-Oxoproline + L-Amino acid (R03749, EC 4.3.2.9). Catalysed by gamma-glutamylcyclotransferase: GGCT.
* Glutathione <=> R-S-Glutathione. RX + Glutathione <=> Halide + R-S-Glutathione (R03522, EC 2.5.1.18). Catalysed by glutathione S-transferase: 130015786, GSTM4 (130015787), 130015789, 130015790, 130018211, 130018217, 130018223, 130018225, MGST3 (130018809), 130029606, 130029607, GSTO1 (130029635), 130029764, 130029849, 130029876, 130029877, 130029889, MGST2 (130042353), MGST1 (130042417), 130046162; prostaglandin-H2 D-isomerase / glutathione transferase: HPGDS (130015891); glutathione S-transferase kappa 1: GSTK1 (130032322); glutathione S-transferase P: 130039834, GSTP1 (130039836); glutathione transferase: LANCL1 (130021051).
* R-S-Glutathione <=> R-S-Cysteinylglycine. R-S-Glutathione + H2O <=> R-S-Cysteinylglycine + L-Glutamate (R03916, EC 2.3.2.2). Catalysed by gamma-glutamyltranspeptidase / glutathione hydrolase: GGT7, GGT6; gamma-glutamyltranspeptidase / glutathione hydrolase / leukotriene-C4 hydrolase: GGT5, GGT1.
* R-S-Cysteinylglycine <=> S-Substituted L-cysteine. R-S-Cysteinylglycine + H2O <=> S-Substituted L-cysteine + Glycine (R04951, EC 3.4.11.1, 3.4.11.2). Catalysed by aminopeptidase N: ANPEP; cytosol aminopeptidase: LAP3.
* S-Substituted L-cysteine <=> S-Substituted N-acetyl-L-cysteine. Acetyl-CoA + S-Substituted L-cysteine <=> CoA + S-Substituted N-acetyl-L-cysteine (R04950, EC 2.3.1.80). Catalysed by N-acetyltransferase 8: 130034962, 130034973, 130035869.
* Glutathione disulfide <=> Glutathione. 2 Glutathione + NADP+ <=> Glutathione disulfide + NADPH + H+ (R00115, EC 1.8.1.7). Catalysed by glutathione reductase (NADPH): GSR (130026042).
* Glutathione <=> 5-Oxoproline + Cys-Gly. Glutathione <=> Cys-Gly + 5-Oxoproline (R11861, EC 4.3.2.7). Catalysed by glutathione-specific gamma-glutamylcyclotransferase: CHAC2 (130023512), CHAC1 (130041730).
* Glutathione disulfide <=> Glutathione. Hydrogen peroxide + 2 Glutathione <=> Glutathione disulfide + 2 H2O (R00274, EC 1.11.1.9). Catalysed by glutathione peroxidase: GPX8 (130021407), GPX3 (130021533), GPX7 (130031093), GPX1 (130037530), GPX6 (130040167), GPX2 (130041755).
* Glutathione disulfide <=> Glutathione. Insulin + 2 Glutathione <=> Reduced insulin + Glutathione disulfide (R02824, EC 1.8.4.2). Catalysed by protein-disulfide reductase (glutathione): TXNDC12 (130031071).
* Glutathione disulfide <=> Glutathione. Lipid hydroperoxide + 2 Glutathione <=> Lipid + Glutathione disulfide + 2 H2O (R03167, EC 1.11.1.12). Catalysed by phospholipid-hydroperoxide glutathione peroxidase: GPX4 (130022076).
* Glutathione disulfide <=> Glutathione. Protein dithiol + Glutathione disulfide <=> Protein disulfide + 2 Glutathione (R03915, EC 1.8.4.2). Catalysed by protein-disulfide reductase (glutathione): TXNDC12.
* Glutathione disulfide <=> Glutathione. 2 Glutathione + ROOH <=> Glutathione disulfide + H2O + ROH (R12578, EC 1.11.1.27). Catalysed by peroxiredoxin 6: PRDX6, 130020555.
* Lc4Cer <=> 3'-isoLM1. CMP-N-acetylneuraminate + Lc4Cer <=> CMP + 3'-isoLM1 (R06153, EC 2.4.3.6). Catalysed by N-acetyllactosaminide alpha-2,3-sialyltransferase (sialyltransferase 6): ST3GAL3 (130039045); beta-galactoside alpha-2,3-sialyltransferase (sialyltransferase 4C): ST3GAL4 (130016976).
* Lc4Cer <=> IV2Fuc-Lc4Cer. GDP-L-fucose + Lc4Cer <=> GDP + IV2Fuc-Lc4Cer (R06156, EC 2.4.1.69). Catalysed by galactoside 2-L-fucosyltransferase 1/2: FUT1 (130043318).
* Lc4Cer <=> (Gal)3 (Glc)1 (GlcNAc)1 (Cer)1. UDP-D-galactose + Lc4Cer <=> UDP + G00038 (R06169, EC 2.4.1.87). Catalysed by N-acetyllactosaminide 3-alpha-galactosyltransferase: GGTA1 (130045768).
* (Gal)3 (Glc)1 (GlcNAc)1 (Cer)1 <=> Type IB glycolipid. GDP-L-fucose + G00038 <=> GDP + Type IB glycolipid (R06170, EC 2.4.1.69). Catalysed by galactoside 2-L-fucosyltransferase 1/2: FUT1.
* Paragloboside <=> nLc5Cer. UDP-N-acetyl-D-glucosamine + Paragloboside <=> UDP + nLc5Cer (R05975, EC 2.4.1.149). Catalysed by N-acetyllactosaminide beta-1,3-N-acetylglucosaminyltransferase: B3GNT2 (130031929); beta-1,3-N-acetylglucosaminyltransferase 3: B3GNT3 (130028945).
* nLc5Cer <=> nLc6Cer. UDP-D-galactose + nLc5Cer <=> UDP + nLc6Cer (R06033, EC 2.4.1.-). Catalysed by beta-1,4-galactosyltransferase 1: B4GALT1; beta-1,4-galactosyltransferase 3: B4GALT3; beta-1,4-galactosyltransferase 4: B4GALT4.
* nLc6Cer <=> (Gal)3 (Glc)1 (GlcNAc)3 (Cer)1. UDP-N-acetyl-D-glucosamine + nLc6Cer <=> UDP + G00077 (R06189, EC 2.4.1.150). Catalysed by N-acetyllactosaminide beta-1,6-N-acetylglucosaminyltransferase: GCNT2 (130017775).
* Paragloboside <=> IV3Gala-nLc4-Cer. UDP-D-galactose + Paragloboside <=> UDP + IV3Gala-nLc4-Cer (R05978, EC 2.4.1.87). Catalysed by N-acetyllactosaminide 3-alpha-galactosyltransferase: GGTA1.
* IV3Gala-nLc4-Cer <=> Type II B antigen. GDP-L-fucose + IV3Gala-nLc4-Cer <=> GDP + Type II B antigen (R06027, EC 2.4.1.-). Catalysed by galactoside 2-L-fucosyltransferase 1/2: FUT1.
* Paragloboside <=> IV2Fuc-nLc4Cer. GDP-L-fucose + Paragloboside <=> GDP + IV2Fuc-nLc4Cer (R06024, EC 2.4.1.69). Catalysed by galactoside 2-L-fucosyltransferase 1/2: FUT1.
* IV2Fuc-nLc4Cer <=> III3,IV2Fuc-nLc4Cer. GDP-L-fucose + IV2Fuc-nLc4Cer <=> GDP + III3,IV2Fuc-nLc4Cer (R06095, EC 2.4.1.152). Catalysed by 4-galactosyl-N-acetylglucosaminide 3-alpha-L-fucosyltransferase: FUT9 (130033467).
* Paragloboside <=> III3Fuc-nLc4Cer. GDP-L-fucose + Paragloboside <=> GDP + III3Fuc-nLc4Cer (R06025, EC 2.4.1.152). Catalysed by 4-galactosyl-N-acetylglucosaminide 3-alpha-L-fucosyltransferase: FUT9.
* Paragloboside <=> IV4Gala-nLc4-Cer. UDP-D-galactose + Paragloboside <=> UDP + IV4Gala-nLc4-Cer (R11375, EC 2.4.1.228). Catalysed by lactosylceramide 4-alpha-galactosyltransferase: A4GALT.
* Paragloboside <=> PX2. UDP-N-acetyl-D-galactosamine + Paragloboside <=> UDP + PX2 (R11378, EC 2.4.1.79). Catalysed by galactosylgalactosylglucosylceramide beta-D-acetylgalactosaminyltransferase: B3GALNT1.
* Dolichyl diphosphate <=> Dolichyl phosphate. Dolichyl diphosphate + H2O <=> Dolichyl phosphate + Orthophosphate (R01004, EC 3.6.1.43). Catalysed by dolichyldiphosphatase: DOLPP1 (130018045).
* Peptide <=> L-Proline. Peptide + H2O <=> L-Proline + Peptide (R00135, EC 3.4.11.5). Catalysed by cytosol aminopeptidase: LAP3.
* Pyridoxal <=> Pyridoxal phosphate. Pyridoxal phosphate + H2O <=> Pyridoxal + Orthophosphate (R00173, EC 3.1.3.74). Catalysed by pyridoxal phosphatase: PDXP; pyridoxal phosphate phosphatase PHOSPHO2: PHOSPHO2.
* P1,P3-Bis(5'-adenosyl) triphosphate <=> ADP. P1,P3-Bis(5'-adenosyl) triphosphate + H2O <=> ADP + AMP (R00187, EC 3.6.1.29). Catalysed by bis(5'-adenosyl)-triphosphatase: FHIT (130037548); ectonucleotide pyrophosphatase/phosphodiesterase family member 4: ENPP4 (130034536).
* 4-Hydroxy-2-oxoglutarate <=> Glyoxylate. 4-Hydroxy-2-oxoglutarate <=> Pyruvate + Glyoxylate (R00470, EC 4.1.3.16). Catalysed by 4-hydroxy-2-oxoglutarate aldolase: HOGA1.
* L-Asparagine <=> L-Aspartate. L-Asparagine + H2O <=> L-Aspartate + Ammonia (R00485, EC 3.5.1.1). Catalysed by L-asparaginase / beta-aspartyl-peptidase: 130039866.
* L-Asparagine <=> L-Aspartate. ATP + L-Aspartate + L-Glutamine + H2O <=> AMP + Diphosphate + L-Asparagine + L-Glutamate (R00578, EC 6.3.5.4). Catalysed by asparagine synthase (glutamine-hydrolysing): ASNS (130027432).
* ITP <=> IDP. ITP + H2O <=> IDP + Orthophosphate (R00719, EC 3.6.1.5). Catalysed by apyrase: ENTPD1, ENTPD3, ENTPD8.
* IDP <=> IMP. IDP + H2O <=> IMP + Orthophosphate (R00961, EC 3.6.1.5, 3.6.1.6). Catalysed by apyrase: ENTPD1, ENTPD3, ENTPD8; ectonucleoside triphosphate diphosphohydrolase 5/6: ENTPD5, ENTPD6; soluble calcium-activated nucleotidase 1: CANT1; ectonucleoside triphosphate diphosphohydrolase 4: ENTPD4.
* ITP <=> IMP. ITP + H2O <=> IMP + Diphosphate (R00720, EC 3.6.1.66). Catalysed by XTP/dITP diphosphohydrolase: ITPA.
* ITP <=> IDP. ATP + IDP <=> ADP + ITP (R00722, EC 2.7.4.6). Catalysed by nucleoside-diphosphate kinase: NME7, 130035853, 130035854, 130037647, 130037655, NME3; adenylate/nucleoside-diphosphate kinase: AK9.
* Ethanol <=> Acetaldehyde. Ethanol + NADP+ <=> Acetaldehyde + NADPH + H+ (R00746, EC 1.1.1.2). Catalysed by alcohol dehydrogenase (NADP+): AKR1A1.
* Ethanol <=> Acetaldehyde. Ethanol + NAD+ <=> Acetaldehyde + NADH + H+ (R00754, EC 1.1.1.1). Catalysed by S-(hydroxymethyl)glutathione dehydrogenase / alcohol dehydrogenase: 130023803, 130026631; alcohol dehydrogenase 1/7: 130023755, 130023757, 130023758, ADH7, 130023760.
* D-Sorbitol <=> D-Fructose. D-Sorbitol + NAD+ <=> D-Fructose + NADH + H+ (R00875, EC 1.1.1.14). Catalysed by L-iditol 2-dehydrogenase: SORD.
* beta-Alanyl-L-arginine <=> beta-Alanine. ATP + L-Arginine + beta-Alanine <=> ADP + Orthophosphate + beta-Alanyl-L-arginine (R00912, EC 6.3.2.11). Catalysed by carnosine synthase: CARNS1.
* P1,P4-Bis(5'-uridyl) tetraphosphate <=> UTP. P1,P4-Bis(5'-uridyl) tetraphosphate + H2O <=> UTP + UMP (R00969, EC 3.6.1.17). Catalysed by bis(5'-nucleosidyl)-tetraphosphatase: NUDT2.
* Dolichyl phosphate D-mannose <=> GDP-mannose + Dolichyl phosphate. GDP-mannose + Dolichyl phosphate <=> GDP + Dolichyl phosphate D-mannose (R01009, EC 2.4.1.83). Catalysed by dolichol-phosphate mannosyltransferase: DPM1 (130016280); dolichol-phosphate mannosyltransferase subunit 3: DPM3 (130032134), 130045457.
* D-Ribose <=> D-Ribose 5-phosphate. ATP + D-Ribose <=> ADP + D-Ribose 5-phosphate (R01051, EC 2.7.1.15). Catalysed by ribokinase: RBKS (130033934).
* ADP-ribose <=> D-Ribose 5-phosphate. ADP-ribose + H2O <=> AMP + D-Ribose 5-phosphate (R01054, EC 3.6.1.13, 3.6.1.53). Catalysed by manganese-dependent ADP-ribose/CDP-alcohol diphosphatase: ADPRM (130027214); ADP-ribose diphosphatase / 8-oxo-dGDP phosphatase / ADP-D-ribose pyrophosphorylase: NUDT5 (130024049); ADP-ribose diphosphatase: NUDT9 (130020809), 130038610.
* Histamine <=> L-Histidine. L-Histidine <=> Histamine + CO2 (R01167, EC 4.1.1.22). Catalysed by histidine decarboxylase: HDC (130043097).
* P1,P4-Bis(5'-guanosyl) tetraphosphate <=> GTP. P1,P4-Bis(5'-guanosyl) tetraphosphate + H2O <=> GTP + GMP (R01232, EC 3.6.1.17). Catalysed by bis(5'-nucleosidyl)-tetraphosphatase: NUDT2.
* 2-Oxosuccinamate <=> Oxaloacetate. 2-Oxosuccinamate + H2O <=> Oxaloacetate + Ammonia (R00348, EC 3.5.1.3). Catalysed by omega-amidase: NIT2.
* Acyl-[acyl-carrier protein] <=> trans-2,3-Dehydroacyl-[acyl-carrier protein]. Acyl-[acyl-carrier protein] + NADP+ <=> trans-2,3-Dehydroacyl-[acyl-carrier protein] + NADPH + H+ (R01404, EC 1.3.1.-). Catalysed by fatty acid synthase, animal type: FASN; mitochondrial enoyl-[acyl-carrier protein] reductase / trans-2-enoyl-CoA reductase: MECR.
* D-Xylose <=> D-Xylonolactone. D-Xylose + NADP+ <=> D-Xylonolactone + NADPH + H+ (R01430, EC 1.1.1.179). Catalysed by dihydrodiol dehydrogenase / D-xylose 1-dehydrogenase (NADP): DHDH (130043506).
* D-Xylose <=> Xylitol. Xylitol + NADP+ <=> D-Xylose + NADPH + H+ (R01431, EC 1.1.1.21). Catalysed by aldehyde reductase: 130032436, AKR1B10.
* Cob(I)alamin <=> Cobamide coenzyme. ATP + Cob(I)alamin <=> Triphosphate + Cobamide coenzyme (R01492, EC 2.5.1.17). Catalysed by cob(I)alamin adenosyltransferase: MMAB.
* Deoxycytidine <=> dCMP. dCMP + H2O <=> Deoxycytidine + Orthophosphate (R01664, EC 3.1.3.5, 3.1.3.89). Catalysed by 5'-nucleotidase: NT5C2, NT5C1A, NT5C1B, NT5M, NT5C; 5'-deoxynucleotidase: HDDC2; 5'-nucleotidase: NT5E.
* Deoxycytidine <=> dCMP. ATP + Deoxycytidine <=> ADP + dCMP (R01666, EC 2.7.1.74). Catalysed by deoxycitidine/deoxyadenosine/deoxyguanosine kinase: DCK.
* Butanoic acid <=> Butanoyl-CoA. ATP + Butanoic acid + CoA <=> AMP + Diphosphate + Butanoyl-CoA (R01176, EC 6.2.1.2). Catalysed by medium-chain acyl-CoA synthetase: ACSM6 (130045920), ACSM4 (130045921), ACSM3 (130045942), ACSM5 (130045974), 130045983; medium-chain acyl-CoA ligase / lipoate-activating enzyme: ACSM1 (130045981).
* Pyridoxal <=> 4-Pyridoxate. Pyridoxal + Oxygen + H2O <=> 4-Pyridoxate + Hydrogen peroxide (R01709, EC 1.2.3.1). Catalysed by aldehyde oxidase: 130021015, 130021016, AOX1.
* Pyridoxal <=> Pyridoxamine. Pyridoxamine + H2O + Oxygen <=> Pyridoxal + Ammonia + Hydrogen peroxide (R01710, EC 1.4.3.5). Catalysed by pyridoxamine 5'-phosphate oxidase: PNPO.
* Pyridoxal <=> Pyridoxine. Pyridoxine + Oxygen <=> Pyridoxal + Hydrogen peroxide (R01711, EC 1.4.3.5). Catalysed by pyridoxamine 5'-phosphate oxidase: PNPO.
* (R)-S-Lactoylglutathione <=> (R)-Lactate. (R)-S-Lactoylglutathione + H2O <=> Glutathione + (R)-Lactate (R01736, EC 3.1.2.6). Catalysed by hydroxyacylglutathione hydrolase: HAGH (130042965).
* D-Sorbitol <=> alpha-D-Glucose. D-Sorbitol + NADP+ <=> alpha-D-Glucose + NADPH + H+ (R01787, EC 1.1.1.21). Catalysed by aldehyde reductase: 130032436, AKR1B10.
* Sedoheptulose <=> Sedoheptulose 7-phosphate. ATP + Sedoheptulose <=> ADP + Sedoheptulose 7-phosphate (R01844, EC 2.7.1.14). Catalysed by sedoheptulokinase: SHPK (130035621).
* D-Glucosamine <=> D-Glucosamine 6-phosphate. ATP + D-Glucosamine <=> ADP + D-Glucosamine 6-phosphate (R01961, EC 2.7.1.1). Catalysed by hexokinase: HK3, HK1, HKDC1, HK2.
* Histamine <=> Imidazole-4-acetaldehyde. Histamine + Oxygen + H2O <=> Imidazole-4-acetaldehyde + Ammonia + Hydrogen peroxide (R02150, EC 1.4.3.22). Catalysed by diamine oxidase: AOC1.
* Imidazole-4-acetaldehyde <=> Imidazole-4-acetate. Imidazole-4-acetaldehyde + NAD+ + H2O <=> Imidazole-4-acetate + NADH + H+ (R04065, EC 1.2.1.3). Catalysed by aldehyde dehydrogenase (NAD+): ALDH2, ALDH1B1, ALDH16A1, ALDH3A2; aldehyde dehydrogenase family 9 member A1: ALDH9A1; aldehyde dehydrogenase family 7 member A1: ALDH7A1.
* Histamine <=> N-Methylhistamine. S-Adenosyl-L-methionine + Histamine <=> S-Adenosyl-L-homocysteine + N-Methylhistamine (R02155, EC 2.1.1.8). Catalysed by histamine N-methyltransferase: HNMT (130026892).
* N-Methylhistamine <=> Methylimidazole acetaldehyde. N-Methylhistamine + H2O + Oxygen <=> Methylimidazole acetaldehyde + Ammonia + Hydrogen peroxide (R04674, EC 1.4.3.22, 1.4.3.4). Catalysed by monoamine oxidase: MAOB, 130039340; diamine oxidase: AOC1.
* Methylimidazole acetaldehyde <=> Methylimidazoleacetic acid. Methylimidazole acetaldehyde + NAD+ + H2O <=> Methylimidazoleacetic acid + NADH + H+ (R04996, EC 1.2.1.5). Catalysed by aldehyde dehydrogenase (NAD(P)+): 130039709, ALDH3B1, ALDH3A1.
* 5alpha-Pregnane-3,20-dione <=> Progesterone. 5alpha-Pregnane-3,20-dione + NADP+ <=> Progesterone + NADPH + H+ (R02208, EC 1.3.1.22). Catalysed by 3-oxo-5-alpha-steroid 4-dehydrogenase 1: SRD5A1; 3-oxo-5-alpha-steroid 4-dehydrogenase 2: SRD5A2; 3-oxo-5-alpha-steroid 4-dehydrogenase 3 / polyprenol reductase: SRD5A3.
* Prostaglandin H2 <=> Prostaglandin G2. Prostaglandin H2 + Acceptor + H2O <=> Prostaglandin G2 + Reduced acceptor (R00073, EC 1.14.99.1). Catalysed by prostaglandin-endoperoxide synthase 1: PTGS1 (130045745); prostaglandin-endoperoxide synthase 2: PTGS2 (130015880).
* Prostaglandin G2 <=> Arachidonate. Arachidonate + 2 Oxygen <=> Prostaglandin G2 (R01590, EC 1.14.99.1). Catalysed by prostaglandin-endoperoxide synthase 1: PTGS1; prostaglandin-endoperoxide synthase 2: PTGS2.
* Arachidonate <=> Phosphatidylcholine. Phosphatidylcholine + H2O <=> 1-Acyl-sn-glycero-3-phosphocholine + Arachidonate (R01317, EC 3.1.1.4). Catalysed by secretory phospholipase A2: PLA2G12B, PLA2G3, PLA2G12A, 130031019, 130031463, PLA2G2E, 130031565, PLA2G2F, 130031877, PLA2G5, PLA2G2C, PLA2G2D, 130039170, 130039193, 130039195; cytosolic phospholipase A2: PLA2G4A, PLA2G4B, PLA2G4D, PLA2G4F, PLA2G4E; calcium-independent phospholipase A2: PLA2G6; HRAS-like suppressor 3: 130039688, 130039812, 130039813, 130039814, 130039815.
* Arachidonate <=> 12(S)-HPETE. Arachidonate + Oxygen <=> 12(S)-HPETE (R01596, EC 1.13.11.31). Catalysed by arachidonate 12-lipoxygenase: ALOX12 (130024396), 130024405.
* 12(S)-HPETE <=> Hepoxilin A3 (R07039, EC 5.4.4.7). Catalysed by hydroperoxy icosatetraenoate dehydratase/isomerase: ALOXE3 (130024307).
* 12(S)-HPETE <=> Hepoxilin B3 (R07040, EC 5.4.4.7). Catalysed by hydroperoxy icosatetraenoate dehydratase/isomerase: ALOXE3.
* Arachidonate <=> 12(R)-HPETE. Arachidonate + Oxygen <=> 12(R)-HPETE (R07038, EC 1.13.11.-). Catalysed by arachidonate 12-lipoxygenase (R-type): ALOX12B (130024313).
* Arachidonate <=> 14,15-EET. Arachidonate + Oxygen + NADPH + H+ <=> 14,15-EET + NADP+ + H2O (R07048, EC 1.14.14.1, 1.14.14.-). Catalysed by cytochrome P450 family 2 subfamily B: 130043374, 130043376, 130043620, 130043771, 130044119; cytochrome P450 family 2 subfamily C: 130029575, 130029594, 130029752, 130029816, 130029854, 130029919, 130038635; cytochrome P450 family 2 subfamily J: 130030991, 130031062, 130031063; cytochrome P450 family 2 subfamily C9: 130029818.
* 14,15-EET <=> 14,15-DHET. 14,15-EET + H2O <=> 14,15-DHET (R07108, EC 3.3.2.10). Catalysed by soluble epoxide hydrolase / lipid-phosphate phosphatase: EPHX2.
* Arachidonate <=> 11,12-EET. Arachidonate + Oxygen + NADPH + H+ <=> 11,12-EET + NADP+ + H2O (R07050, EC 1.14.14.1, 1.14.14.-). Catalysed by cytochrome P450 family 2 subfamily B: 130043374, 130043376, 130043620, 130043771, 130044119; cytochrome P450 family 2 subfamily C: 130029575, 130029594, 130029752, 130029816, 130029854, 130029919, 130038635; cytochrome P450 family 2 subfamily J: 130030991, 130031062, 130031063; long-chain fatty acid omega-monooxygenase: 130031028, 130031094, 130031122, 130031123; cytochrome P450 family 2 subfamily C9: 130029818.
* 11,12-EET <=> 11,12-DHET. 11,12-EET + H2O <=> 11,12-DHET (R07109, EC 3.3.2.10). Catalysed by soluble epoxide hydrolase / lipid-phosphate phosphatase: EPHX2.
* Arachidonate <=> 8,9-EET. Arachidonate + Oxygen + NADPH + H+ <=> 8,9-EET + NADP+ + H2O (R07051, EC 1.14.14.1, 1.14.14.-). Catalysed by cytochrome P450 family 2 subfamily B: 130043374, 130043376, 130043620, 130043771, 130044119; cytochrome P450 family 2 subfamily C: 130029575, 130029594, 130029752, 130029816, 130029854, 130029919, 130038635; cytochrome P450 family 2 subfamily J: 130030991, 130031062, 130031063; cytochrome P450 family 2 subfamily C9: 130029818.
* 8,9-EET <=> 8,9-DHET. 8,9-EET + H2O <=> 8,9-DHET (R07110, EC 3.3.2.10). Catalysed by soluble epoxide hydrolase / lipid-phosphate phosphatase: EPHX2.
* Arachidonate <=> 5,6-EET. Arachidonate + Oxygen + NADPH + H+ <=> 5,6-EET + NADP+ + H2O (R07052, EC 1.14.14.1). Catalysed by cytochrome P450 family 2 subfamily B: 130043374, 130043376, 130043620, 130043771, 130044119; cytochrome P450 family 2 subfamily C: 130029575, 130029594, 130029752, 130029816, 130029854, 130029919, 130038635; cytochrome P450 family 2 subfamily J: 130030991, 130031062, 130031063.
* 5,6-EET <=> 5,6-DHET. 5,6-EET + H2O <=> 5,6-DHET (R07111, EC 3.3.2.10). Catalysed by soluble epoxide hydrolase / lipid-phosphate phosphatase: EPHX2.
* Prostaglandin H2 <=> Prostaglandin I2 (R02267, EC 5.3.99.4). Catalysed by prostacyclin synthase: PTGIS (130017720).
* Prostaglandin D2 <=> Prostaglandin H2. Prostaglandin H2 <=> Prostaglandin D2 (R02266, EC 5.3.99.2). Catalysed by prostaglandin-H2 D-isomerase: PTGDS (130040688); prostaglandin-H2 D-isomerase / glutathione transferase: HPGDS.
* Thromboxane A2 <=> Prostaglandin H2. Prostaglandin H2 <=> Thromboxane A2 (R02268, EC 5.3.99.5). Catalysed by thromboxane-A synthase: TBXAS1 (130032413).
* Nicotinamide-beta-riboside <=> Nicotinamide. Nicotinamide-beta-riboside + Orthophosphate <=> Nicotinamide + alpha-D-Ribose 1-phosphate (R02294, EC 2.4.2.1). Catalysed by purine-nucleoside phosphorylase: PNP.
